One subsystem of SRR9275357.asm1 (Gibbons-Lab/2021_microbiome_course_data), a genome-scale metabolic model of an organism or community that the file does not name: 6 reactions and 4 genes.
The model file names no subsystems; reactions are grouped by the subsystem or pathway that their identifiers have in BiGG, VMH, KEGG or MetaCyc, so a group may be only a fragment of its pathway.

1. 3-hydroxyacyl-CoA dehydratase (3-hydroxyisobutyryl-CoA) (mitochondria), EC 4.2.1.17
   2-Methylprop-2-enoyl-CoA + H2O -> (S)-3-Hydroxyisobutyryl-CoA  (cytosol)
   Rhea 31175, 31176; KEGG R04224; MetaNetX MNXR138263

2. Methylcrotonoyl-CoA carboxylase, EC 6.4.1.4
   3-Methylbut-2-enoyl-CoA + ATP + Bicarbonate -> 3-Methylglutaconyl-CoA + ADP + H+ + Phosphate  (cytosol)
   Genes: k141_80_8 or (k141_80_7 and k141_80_8)
   KEGG R04138; MetaNetX MNXR101411

3. Methylglutaconyl-CoA hydratase, EC 4.2.1.18
   3-Methylglutaconyl-CoA + H2O <-> Hydroxymethylglutaryl CoA  (cytosol)
   MetaNetX MNXR101513

4. 2-oxoisovalerate dehydrogenase (acylating; 4-methyl-2-oxopentaoate), EC 1.2.1.25
   4-Methyl-2-oxopentanoate + CoA + NAD+ <-> CO2 + Isovaleryl-CoA + NADH  (cytosol)
   Genes: k141_46_53 or k141_71_94
   Rhea 25177, 25178; KEGG R01651; MetaNetX MNXR102172

5. 2-oxoisovalerate dehydrogenase (acylating; 3-methyl-2-oxobutanoate), EC 1.2.1.25
   3-Methyl-2-oxobutanoate + CoA + NAD+ -> CO2 + Isobutyryl-CoA + NADH  (cytosol)
   Genes: k141_46_53 or k141_71_94
   Rhea 13997, 13998; KEGG R01210; MetaNetX MNXR102173

6. 2-oxoisovalerate dehydrogenase (acylating; 3-methyl-2-oxopentanoate), EC 1.2.1.25
   (S)-3-Methyl-2-oxopentanoate + CoA + NAD+ -> 2-Methylbutanoyl-CoA + CO2 + NADH  (cytosol)
   Genes: k141_46_53 or k141_71_94
   Rhea 30907, 30908; MetaNetX MNXR102174

Subsystem: Valine, leucine and isoleucine degradation